One subsystem of ZS_bin_21_pep (JianfengLiu1/Biohydrogen_GEMs_iMeta), a genome-scale metabolic model of an organism or community that the file does not name: 4 reactions and 3 genes.
The model file names no subsystems; reactions are grouped by the subsystem or pathway that their identifiers have in BiGG, VMH, KEGG or MetaCyc, so a group may be only a fragment of its pathway.

- Cys Gly + H2O → L-Cysteine + Glycine in the cytosol. Alanyl aminopeptidase (cys-gly) (EC 3.4.11.1, 3.4.11.2, 3.4.11.23, 3.4.13.-, 3.4.13.18), encoded by ZS_bin_21_GM000762.
- L-Cysteine + H2O → Hydrogen sulfide + Ammonium + Pyruvate in the cytosol. Cysteine Desulfhydrase (EC 4.4.1.1, 4.4.1.28, 4.4.1.8), encoded by ZS_bin_21_GM000851.
- O-Acetyl-L-serine + Hydrogen sulfide → Acetate + L-Cysteine + H+ in the cytosol. Cysteine synthase (EC 2.5.1.47, 2.5.1.65), no gene assigned.
- Acetyl-CoA + L-Serine ⇌ O-Acetyl-L-serine + CoA in the cytosol. Serine O-acetyltransferase (EC 2.3.1.30), encoded by ZS_bin_21_GM000292.

Genes: ZS_bin_21_GM000762, ZS_bin_21_GM000851, ZS_bin_21_GM000292

Subsystem: Cysteine Metabolism